AGORA2 Escherichia coli 201600 1: Histidine metabolism
Organism: Escherichia coli 201600 1
16 reactions and 17 genes.

- ATP + 5-Phospho-alpha-D-ribose 1-diphosphate -> Diphosphate + 1-(5-Phosphoribosyl)-ATP in the cytosol. ATP phosphoribosyltransferase (EC 2.4.2.17), encoded by 1116129.3.2820_1.peg.
- H2O + 1-(5-Phosphoribosyl)-ATP -> H+ + Diphosphate + 1-(5-Phosphoribosyl)-AMP in the cytosol. phosphoribosyl-ATP pyrophosphatase (EC 3.6.1.31), encoded by 1116129.3.2827_5_4.peg.
- H2O + 1-(5-Phosphoribosyl)-AMP -> 1-(5-Phosphoribosyl)-5-[(5-phosphoribosylamino)methylideneamino]imidazole-4-carboxamide in the cytosol. phosphoribosyl-AMP cyclohydrolase (EC 3.5.4.19), encoded by 1116129.3.2827_5_4.peg.
- 1-(5-Phosphoribosyl)-5-[(5-phosphoribosylamino)methylideneamino]imidazole-4-carboxamide <-> 5-[(5-phospho-1-deoxyribulos-1-ylamino)methylideneamino]-1-(5-phosphoribosyl)imidazole-4-carboxamide in the cytosol. 1-(5-phosphoribosyl)-5-[(5-phosphoribosylamino)methylideneamino)imidazole-4-carboxamide isomerase (EC 5.3.1.16), encoded by 1116129.3.2825_6.peg.
- L-glutamine + 5-[(5-phospho-1-deoxyribulos-1-ylamino)methylideneamino]-1-(5-phosphoribosyl)imidazole-4-carboxamide -> 5-Amino-1-(5-Phospho-D-ribosyl)imidazole-4-carboxamide + D-erythro-1-(Imidazol-4-yl)glycerol 3-phosphate + L-glutamate + H+ in the cytosol. Imidazole-glycerol-3-phosphate synthase (EC 2.4.2.-), encoded by 1116129.3.2824_7.peg.
- D-erythro-1-(Imidazol-4-yl)glycerol 3-phosphate -> H2O + 3-(Imidazol-4-yl)-2-oxopropyl phosphate in the cytosol. imidazoleglycerol-phosphate dehydratase (EC 4.2.1.19), encoded by 1116129.3.2823_11_8.peg.
- 2-Oxoglutarate + L-Histidinol phosphate <-> L-glutamate + 3-(Imidazol-4-yl)-2-oxopropyl phosphate in the cytosol. Histidinol-phosphate aminotransferase (EC 2.6.1.9), encoded by 1116129.3.2822_9.peg.
- N-Formimidoyl-L-glutamate + H2O + H+ -> Formamide + L-glutamate in the cytosol. formimidoylglutamase (EC 3.5.3.8), encoded by EC2016001_RS24920.
- H2O + L-Histidinol phosphate -> L-Histidinol + phosphate in the cytosol. histidinol-phosphatase (EC 3.1.3.15), encoded by 1116129.3.2823_11_8.peg.
- H2O + L-Histidinol + 2 NAD+ -> 3 H+ + L-histidine + 2 NADH in the cytosol. histidinol dehydrogenase (EC 1.1.1.23), encoded by 1116129.3.2821_15.peg.
- H+ + L-histidine -> CO2 + Histamine in the cytosol. Histidine Decarboxylase (EC 4.1.1.22, 4.1.1.28), encoded by EC2016001_RS24640 or WP_001005579.1.
- L-Histidinol + NAD+ <-> H+ + L-Histidinal + NADH in the cytosol. L-histidinol:NAD+ oxidoreductase, encoded by (WP_001459880.1 or EC2016001_RS14085) or (EC2016001_RS14085 or WP_001459880.1).
- H2O + L-Histidinal + NAD+ -> 2 H+ + L-histidine + NADH in the cytosol. L-histidinal:NAD+ oxidoreductase, encoded by (EC2016001_RS14085 or WP_001459880.1) or (EC2016001_RS14085 or WP_001459880.1).
- H2O + imidazole-4-acetaldehyde + NAD+ -> 2 H+ + imidazol-4-ylacetate + NADH in the cytosol. Imidazole Acetaldeyde Dehydrogenase (EC 1.2.1.3), encoded by WP_000115937.1 or WP_000183978.1 or WP_000153502.1.
- H2O + Indole-3-acetamide -> indole-3-acetate + Ammonium in the cytosol. iad[c] amidohydrolase (EC 3.5.1.4), encoded by EC2016001_RS03170.
- H2O + N-Formyl-L-aspartate <-> L-aspartate + Formate in the cytosol. N-Formyl-L-aspartate amidohydrolase, encoded by EC2016001_RS12560.